Cardiolipin Biosynthesis CL(8:0/a-17:0/22:0/a-25:0) (SMP0365881)

Organism: Homo sapiens
Category: Metabolite Pathway / Metabolic

Description:
Cardiolipin (CL) is an important component of the inner mitochondrial membrane where it constitutes about 20% of the total lipid composition. It is essential for the optimal function of numerous enzymes that are involved in mitochondrial energy metabolism (Wikipedia). Cardiolipin biosynthesis occurs mainly in the mitochondria, but there also exists an alternative synthesis route for CDP-diacylglycerol that takes place in the endoplasmic reticulum. This second route may supplement this pathway. All membrane-localized enzymes are coloured dark green in the image. First, dihydroxyacetone phosphate (or glycerone phosphate) from glycolysis is used by the cytosolic enzyme glycerol-3-phosphate dehydrogenase [NAD(+)] to synthesize sn-glycerol 3-phosphate. Second, the mitochondrial outer membrane enzyme glycerol-3-phosphate acyltransferase esterifies an acyl-group to the sn-1 position of sn-glycerol 3-phosphate to form 1-acyl-sn-glycerol 3-phosphate (lysophosphatidic acid or LPA). Third, the enzyme 1-acyl-sn-glycerol-3-phosphate acyltransferase converts LPA into phosphatidic acid (PA or 1,2-diacyl-sn-glycerol 3-phosphate) by esterifying an acyl-group to the sn-2 position of the glycerol backbone. PA is then transferred to the inner mitochondrial membrane to continue cardiolipin synthesis. Fourth, magnesium-dependent phosphatidate cytidylyltransferase catalyzes the conversion of PA into CDP-diacylglycerol. Fifth, CDP-diacylglycerol--glycerol-3-phosphate 3-phosphatidyltransferase synthesizes phosphatidylglycerophosphate (PGP). Sixth, phosphatidylglycerophosphatase and protein-tyrosine phosphatase dephosphorylates PGP to form phosphatidylglycerol (PG). Last, cardiolipin synthase catalyzes the synthesis of cardiolipin by transferring a phosphatidyl group from a second CDP-diacylglycerol to PG. It requires a divalent metal cation cofactor.

Reactions among these elements:
1. Dihydroxyacetone phosphate + NADH => Glycerol 3-phosphate + NAD; catalyst: Glycerol-3-phosphate dehydrogenase [NAD(+)], cytoplasmic (GPD1)
2. Octanoyl-CoA + Glycerol 3-phosphate => Coenzyme A + LysoPA(8:0/0:0); catalyst: Glycerol-3-phosphate acyltransferase (GPAM)
3. LysoPA(8:0/0:0) + Anteisoheptadecanoyl-CoA => Coenzyme A + PA(8:0/a-17:0); catalyst: 1-Acyl-sn-glycerol-3-phosphate acyltransferase epsilon

Proteins:
Glycerol-3-phosphate dehydrogenase [NAD(+)], cytoplasmic (GPD1, P21695); 1-Acyl-sn-glycerol-3-phosphate acyltransferase epsilon (AGPAT5, Q9NUQ2); Phosphatidate cytidylyltransferase 2 (CDS2, O95674); CDP-diacylglycerol--glycerol-3-phosphate 3-phosphatidyltransferase, mitochondrial (PGS1, Q32NB8); Phosphatidylglycerophosphatase and protein-tyrosine phosphatase 1 (PTPMT1, Q8WUK0); Cardiolipin synthase (CRLS1, Q9UJA2); Glycerol-3-phosphate acyltransferase

Genes in the diagram:
GPAM

Metabolites:
Anteisoheptadecanoyl-CoA; Coenzyme A; Cytidine monophosphate; Cytidine triphosphate; Dihydroxyacetone phosphate; Glycerol 3-phosphate; Hydrogen Ion; LysoPA(8:0/0:0); NAD; NADH; Octanoyl-CoA; PA(8:0/a-17:0); PG(16:0/16:0); Phosphate; Pyrophosphate; Water

References:
PMID 16678169, PMID 21173190, PMID 22409430, PMID 16460752, PMID 24549054, PMID 7772607, PMID 14702039, PMID 17974005